AGORA 1.03 Clostridium difficile R20291: Arginine and proline metabolism
Organism: Clostridium difficile R20291
21 reactions and 38 genes.

1. 5-deoxyadenosine nuclosidase (5DOAN)
   5-Deoxyadenosine + H2O → 5-deoxyribose + Adenine  (cytosol)

2. N-acetylornithine carbamoyltransferase (ACOCT)
   N(2)-acetyl-L-ornithine + Carbamoyl phosphate → N-Acetyl-L-citrulline + phosphate  (cytosol)
   Genes: 645463.20.peg.2103

3. acetylornithine transaminase (ACOTA), EC 2.6.1.11
   N(2)-acetyl-L-ornithine + 2-Oxoglutarate ⇌ 2-acetamido-5-oxopentanoate + L-glutamate(1-)  (cytosol)
   Genes: 645463.20.peg.2104

4. ornithine transacetylase (ORNTAC), EC 2.3.1.35
   N(2)-acetyl-L-ornithine + L-glutamate(1-) ⇌ N-acetyl-L-glutamate(2-) + Ornithine  (cytosol)
   Genes: 645463.20.peg.156 or 645463.20.peg.2106 or 645463.20.peg.2156 or 645463.20.peg.3270 or 645463.20.peg.328

5. acetylglutamate kinase (ACGK), EC 2.7.2.8
   N-acetyl-L-glutamate(2-) + ATP → N-acetyl-L-gamma-glutamyl phosphate(3-) + ADP  (cytosol)
   Genes: 645463.20.peg.2105

6. ornithine cyclodeaminase (ORNCD), EC 4.3.1.12
   Ornithine → Ammonium + L-proline  (cytosol)
   Genes: 645463.20.peg.507 or 645463.20.peg.265

7. L-ProlineNADP+ 5-oxidoreductase (P5CRyr)
   NADP+ + L-proline ⇌ 1-Pyrroline-5-carboxylate + 2 H+ + NADPH  (cytosol)
   Genes: 645463.20.peg.3383 or 645463.20.peg.1433

8. L-ProlineNAD+ 5-Oxidoreductase (PRO1x), EC 1.5.1.2, 1.5.99.8
   NAD+ + L-proline → 1-Pyrroline-5-carboxylate + 2 H+ + NADH  (cytosol)
   Genes: 645463.20.peg.3383 or 645463.20.peg.1433

9. Proline Dehydrogenase (PROD2), EC 1.5.-.-, 1.5.99.8
   FAD + L-proline → 1-Pyrroline-5-carboxylate + FADH2 + H+  (cytosol)

10. proline racemase (PROLR)
   L-proline ⇌ D-proline  (cytosol)
   Genes: 645463.20.peg.3335

11. 5-Aminopentanoate:lipoate oxidoreductase (cyclizing) (5APTLPO)
   5-Aminopentanoate + Lipoate ⇌ dihydrolipoate + H+ + D-proline  (cytosol)
   Genes: (645463.20.peg.3338 or 645463.20.peg.3343 or 645463.20.peg.3337) or (645463.20.peg.3341 or 645463.20.peg.3339) or (645463.20.peg.3338 or 645463.20.peg.3343 or 645463.20.peg.3337)

12. D-proline reductase (PRO_DR)
   H+ + NADH + D-proline → 5-Aminopentanoate + NAD+  (cytosol)

13. Adenosylmethionine Decarboxylase (ADMDC), EC 4.1.1.50
   S-Adenosyl-L-methionine + H+ → S-Adenosylmethioninamine + CO2  (cytosol)

14. allophanate hydrolase (ALPHNH), EC 3.5.1.54
   Allophanate + H2O + 3 H+ → 2 CO2 + 2 Ammonium  (cytosol)
   Genes: 645463.20.peg.1316 and 645463.20.peg.1317

15. arginine decarboxylase (ARGDC), EC 4.1.1.19
   L-argininium(1+) + H+ → agmatinium(2+) + CO2  (cytosol)
   Genes: 645463.20.peg.3643 or 645463.20.peg.885

16. agmatinase (AGMT), EC 3.5.3.11
   agmatinium(2+) + H2O → Putrescine + Urea  (cytosol)
   Genes: 645463.20.peg.888

17. L-Erythro-4-Hydroxyglutamate:2-Oxoglutarate Aminotransferase (EHGLAT), EC 2.6.1.23
   2-Oxoglutarate + erythro-4-hydroxy-L-glutamate(1-) → 4-hydroxy-2-oxoglutarate(2-) + L-glutamate(1-)  (cytosol)
   Genes: 645463.20.peg.1002 or 645463.20.peg.2919 or 645463.20.peg.3441 or 645463.20.peg.1338 or 645463.20.peg.2567 or 645463.20.peg.2328 or 645463.20.peg.2360 or 645463.20.peg.2452 or 645463.20.peg.122 or 645463.20.peg.3511 or 645463.20.peg.1264

18. 2-dehydro-3-deoxy-phosphogluconate aldolase (DDPGA), EC 4.1.3.16, 4.1.3.42
   4-hydroxy-2-oxoglutarate(2-) ⇌ glyoxylate + pyruvate  (cytosol)
   Genes: (645463.20.peg.3754 or 645463.20.peg.3768) and 645463.20.peg.3754

19. Hydroxyproline dehydratase (HYPD)
   trans-4-hydroxy-L-proline → 1-Pyrroline-5-carboxylate + H2O + H+  (cytosol)

20. methylthioadenosine nucleosidase (MTAN), EC 3.2.2.16, 3.2.2.9
   5-Methylthioadenosine + H2O → 5-Methylthio-D-ribose + Adenine  (cytosol)
   Genes: (645463.20.peg.2689 or 645463.20.peg.2653) and (645463.20.peg.2689 or 645463.20.peg.2653)

21. Proline dehydrogenase (trans-4-Hydroxy-L-proline) (PROD3)
   trans-4-hydroxy-L-proline + FAD ⇌ L-1-Pyrroline-3-hydroxy-5-carboxylate + FADH2 + H+  (cytosol)